SRR9222407.asm1 (Gibbons-Lab/2021_microbiome_course_data): Methionine Metabolism
Organism: an organism or community that the file does not name
29 reactions and 33 genes.
The model file names no subsystems; reactions are grouped by the subsystem or pathway that their identifiers have in BiGG, VMH, KEGG or MetaCyc, so a group may be only a fragment of its pathway.

- 1,2-Dihydroxy-5-(methylthio)pent-1-en-3-one + O2 -> 4-Methylthio-2-oxobutanoate + Formate + H+ in the cytosol. Acireductone dioxygenase (EC 1.13.11.54), no gene assigned.
- 4-Methylthio-2-oxobutanoate + L-Glutamate <-> 2-Oxoglutarate + H+ + L-Methionine in the cytosol. Methionine transaminase (EC 2.6.1.5, 2.6.1.57), encoded by k141_119_1.
- ATP + H2O + L-Methionine -> S-Adenosyl-L-methionine + Phosphate + Diphosphate in the cytosol. Methionine adenosyltransferase (EC 2.5.1.6), encoded by k141_1003_61 or (k141_1001_9 and k141_1003_61).
- S-Adenosyl-L-methionine + Cytosine <-> 5-Methylcytosine + S-Adenosyl-L-homocysteine + H+ in the cytosol. Cytosine 5 methyltransferase (EC 2.1.1.37), encoded by k141_1082_3 or k141_1910_19 or k141_2363_4.
- S-Adenosyl-L-homocysteine + H2O -> Adenine + S-Ribosyl-L-homocysteine in the cytosol. S-adenosylhomocysteine nucleosidase (EC 3.2.2.9), encoded by k141_2306_7.
- S-Ribosyl-L-homocysteine -> 4,5-dihydroxy-2,3-pentanedione + L-Homocysteine in the cytosol. S-ribosylhomocysteine cleavage enzyme (EC 4.4.1.21), no gene assigned.
- ATP + 4,5-dihydroxy-2,3-pentanedione -> ADP + (4S)-4-hydroxy-5-phosphonooxypentane-2,3-dione + H+ in the cytosol. Autoinducer-2 kinase, encoded by k141_1033_3.
- (4S)-4-hydroxy-5-phosphonooxypentane-2,3-dione -> 3-hydroxy-5-phosphonooxypentane-2,4-dione in the cytosol. Phospho-AI-2 isomerase, no gene assigned.
- CoA + 3-hydroxy-5-phosphonooxypentane-2,4-dione -> Acetyl-CoA + Dihydroxyacetone phosphate in the cytosol. 3-hydroxy-2,4-pentadione 5-phosphate thiolase, encoded by k141_3043_11.
- Acetyl-CoA + L-Homoserine -> O Acetyl L homoserine + CoA in the cytosol. Homoserine O trans acetylase (EC 2.3.1.31), encoded by k141_1346_5 or k141_169_26 or k141_411_30.
- O Acetyl L homoserine + Methanethiol -> Acetate + H+ + L-Methionine in the cytosol. O acetylhomoserine  thiol  lyase (EC 2.5.1.49), encoded by k141_169_26 or (k141_2058_3 and k141_3183_2).
- Acetate + H+ + L-Homocysteine + Sulfite + Oxidized thioredoxin -> O Acetyl L homoserine + Reduced thioredoxin + Thiosulfate in the cytosol. HCYSS2, encoded by k141_169_26.
- O Acetyl L homoserine + Hydrogen sulfide -> Acetate + H+ + L-Homocysteine in the cytosol. O acetylhomoserine  thiol  lyase (EC 2.5.1.49), encoded by k141_169_26 or k141_2423_23 or k141_3183_2.
- O Acetyl L homoserine + L-Cysteine <-> Acetate + L-Cystathionine + H+ in the cytosol. Metb1 (rev) (EC 2.5.1.48), encoded by k141_2423_23 or k141_2946_2.
- L-Cystathionine + H2O -> 2-Oxobutanoate + L-Cysteine + Ammonium in the cytosol. Cystathionine g lyase (EC 4.4.1.1), encoded by k141_169_26 or k141_1792_1 or k141_2423_23 or k141_3183_2 or k141_813_1.
- L-Cysteine + O-Succinyl-L-homoserine -> L-Cystathionine + H+ + Succinate in the cytosol. O-succinylhomoserine lyase (L-cysteine) (EC 2.5.1.48), encoded by k141_169_26 or k141_2423_23 or k141_2946_2 or k141_3183_2 or k141_813_1.
- L-Cystathionine + H2O -> L-Homocysteine + Ammonium + Pyruvate in the cytosol. Cystathionine b-lyase (EC 4.4.1.8), encoded by k141_1122_1 or k141_1437_4 or k141_169_26 or k141_1792_1 or k141_2317_33 or k141_2423_23 or k141_3183_2 or k141_584_2 or k141_813_1.
- S-Adenosyl-L-homocysteine + H2O <-> Adenosine + L-Homocysteine in the cytosol. Adenosylhomocysteinase (EC 3.3.1.1), encoded by k141_822_4.
- L-Homocysteine + L-Serine -> L-Cystathionine + H2O in the cytosol. Cystathionine beta synthase (EC 4.2.1.22), encoded by k141_2058_3.
- S-Adenosyl-L-methionine + L-Homocysteine -> S-Adenosyl-L-homocysteine + H+ + L-Methionine in the cytosol. Homocysteine S-methyltransferase (EC 2.1.1.10), encoded by k141_1001_26 or k141_2427_6.
- H2O + L-Methionine -> 2-Oxobutanoate + Methanethiol + Ammonium in the cytosol. Methionine g lyase (EC 4.4.1.11), encoded by k141_1792_1 or k141_3183_2.
- L-Homocysteine + 5 Methyltetrahydropteroyltri L glutamate C25H36N8O12 <-> Tetrahydropteroyltri L glutamate C24H34N8O12 + L-Methionine in the cytosol. MS_1, encoded by k141_512_2.
- 5-Methyltetrahydrofolate + L-Homocysteine -> H+ + L-Methionine + 5,6,7,8-Tetrahydrofolate in the cytosol. Methionine synthase (EC 2.1.1.13), encoded by k141_1179_3 or k141_2427_6.
- Hydrogen sulfide + O-Succinyl-L-homoserine <-> L-Homocysteine + Succinate + H+ in the cytosol. O succinylhomoserine lyase  H2S (EC 2.5.1.-, 2.5.1.48), encoded by k141_169_26 or k141_3183_2.
- Hydrogen sulfide + O-Succinyl-L-homoserine <-> H+ + L-Homocysteine + Succinate in the cytosol. O-succinylhomoserine lyase (H2S) (EC 2.5.1.-, 2.5.1.48), encoded by k141_169_26 or k141_2423_23.
- L-Methionine Sulfoxide + Reduced thioredoxin -> H2O + L-Methionine + Oxidized thioredoxin in the cytosol. L-methionine-S-oxide reductase (EC 1.8.4.13, 1.8.4.14), encoded by k141_1142_4 or k141_2235_2 or k141_3092_2 or k141_3179_1 or (k141_1812_1 and k141_3179_1) or (k141_1984_3 and k141_3179_1).
- L-methionine-R-sulfoxide + Reduced thioredoxin -> H2O + L-Methionine + Oxidized thioredoxin in the cytosol. L-methionine-R-sulfoxide reductase (EC 1.8.4.14), encoded by k141_1142_4 or k141_2235_2 or (k141_1142_4 and k141_1984_3) or (k141_1142_4 and k141_2235_2) or (k141_1812_1 and k141_3179_1) or (k141_1984_3 and k141_3179_1) or (k141_2235_2 and k141_3179_1).
- L-Homoserine + Succinyl-CoA -> CoA + O-Succinyl-L-homoserine in the cytosol. Homoserine O-succinyltransferase (EC 2.3.1.46), encoded by k141_1346_5 or k141_411_30.
- H2O + O-Succinyl-L-homoserine -> 2-Oxobutanoate + H+ + Ammonium + Succinate in the cytosol. O succinylhomoserine lyase  elimination   reversible (EC 2.5.1.48, 4.2.99.9), encoded by k141_2423_23 or k141_3183_2.